Cardiolipin Biosynthesis CL(10:0/i-13:0/18:2(9Z,11Z)/24:0) (SMP0180744)

Organism: Homo sapiens
Category: Metabolite Pathway / Metabolic

Description:
Cardiolipin (CL) is an important component of the inner mitochondrial membrane where it constitutes about 20% of the total lipid composition. It is essential for the optimal function of numerous enzymes that are involved in mitochondrial energy metabolism (Wikipedia). Cardiolipin biosynthesis occurs mainly in the mitochondria, but there also exists an alternative synthesis route for CDP-diacylglycerol that takes place in the endoplasmic reticulum. This second route may supplement this pathway. All membrane-localized enzymes are coloured dark green in the image. First, dihydroxyacetone phosphate (or glycerone phosphate) from glycolysis is used by the cytosolic enzyme glycerol-3-phosphate dehydrogenase [NAD(+)] to synthesize sn-glycerol 3-phosphate. Second, the mitochondrial outer membrane enzyme glycerol-3-phosphate acyltransferase esterifies an acyl-group to the sn-1 position of sn-glycerol 3-phosphate to form 1-acyl-sn-glycerol 3-phosphate (lysophosphatidic acid or LPA). Third, the enzyme 1-acyl-sn-glycerol-3-phosphate acyltransferase converts LPA into phosphatidic acid (PA or 1,2-diacyl-sn-glycerol 3-phosphate) by esterifying an acyl-group to the sn-2 position of the glycerol backbone. PA is then transferred to the inner mitochondrial membrane to continue cardiolipin synthesis. Fourth, magnesium-dependent phosphatidate cytidylyltransferase catalyzes the conversion of PA into CDP-diacylglycerol. Fifth, CDP-diacylglycerol--glycerol-3-phosphate 3-phosphatidyltransferase synthesizes phosphatidylglycerophosphate (PGP). Sixth, phosphatidylglycerophosphatase and protein-tyrosine phosphatase dephosphorylates PGP to form phosphatidylglycerol (PG). Last, cardiolipin synthase catalyzes the synthesis of cardiolipin by transferring a phosphatidyl group from a second CDP-diacylglycerol to PG. It requires a divalent metal cation cofactor.

Proteins:
Glycerol-3-phosphate dehydrogenase [NAD(+)], cytoplasmic (GPD1, P21695); 1-Acyl-sn-glycerol-3-phosphate acyltransferase epsilon (AGPAT5, Q9NUQ2); Phosphatidate cytidylyltransferase 2 (CDS2, O95674); CDP-diacylglycerol--glycerol-3-phosphate 3-phosphatidyltransferase, mitochondrial (PGS1, Q32NB8); Phosphatidylglycerophosphatase and protein-tyrosine phosphatase 1 (PTPMT1, Q8WUK0); Glycerol-3-phosphate acyltransferase

Genes in the diagram:
GPAM

Metabolites:
Coenzyme A; Cytidine monophosphate; Cytidine triphosphate; Decanoyl-CoA; Dihydroxyacetone phosphate; Glycerol 3-phosphate; Hydrogen Ion; Isotridecanoyl-CoA; LysoPA(10:0/0:0); NAD; NADH; PA(10:0/i-13:0); PG(16:0/16:0); Phosphate; Pyrophosphate; Water

Reactions among these elements:
1. Dihydroxyacetone phosphate + NADH => Glycerol 3-phosphate + NAD; catalysed by Glycerol-3-phosphate dehydrogenase [NAD(+)], cytoplasmic (GPD1)
2. Decanoyl-CoA + Glycerol 3-phosphate => Coenzyme A + LysoPA(10:0/0:0); catalysed by Glycerol-3-phosphate acyltransferase (GPAM), glycerol-3-phosphate acyltransferase
3. LysoPA(10:0/0:0) + Isotridecanoyl-CoA => Coenzyme A + PA(10:0/i-13:0); catalysed by 1-Acyl-sn-glycerol-3-phosphate acyltransferase epsilon

References:
PMID 16678169, PMID 21173190, PMID 22409430, PMID 18238778, PMID 16460752, PMID 24549054, PMID 7772607, PMID 14702039, PMID 17974005